# Metabolic pathways - Alteromonas mediterranea U8 (part 6 of 7)
KEGG pathway amao01100
Organism: Alteromonas mediterranea U8 (Prokaryotes > Bacteria > other Gammaproteobacteria > Alteromonas)
Projected from a reference pathway through KEGG orthologs, so not all of it need apply to this organism.

[Further reactions]
  Tetrahydrofolate <=> 5,10-Methenyltetrahydrofolate. 5'-Phosphoribosylglycinamide + 5,10-Methenyltetrahydrofolate + H2O <=> 5'-Phosphoribosyl-N-formylglycinamide + Tetrahydrofolate (R04326, EC 2.1.2.2). Catalysed by phosphoribosylglycinamide formyltransferase 1: I634_10805.
  Folate <=> Tetrahydrofolate. Tetrahydrofolate + 2 NADP+ <=> Folate + 2 NADPH + 2 H+ (R00940, EC 1.5.1.3). Catalysed by dihydrofolate reductase: I634_03180.
  Dihydrofolate <=> Folate. Dihydrofolate + NADP+ <=> Folate + NADPH + H+ (R02236, EC 1.5.1.3). Catalysed by dihydrofolate reductase: I634_03180.
  L-Methionine <=> Methanethiol. O-Acetyl-L-homoserine + Methanethiol <=> L-Methionine + Acetate (R00651, EC 2.5.1.49). Catalysed by O-acetylhomoserine (thiol)-lyase: I634_11005, I634_15335.
  Thiosulfate <=> Sulfite. Thiosulfate + Cyanide ion <=> Sulfite + Thiocyanate (R01931, EC 2.8.1.1). Catalysed by thiosulfate/3-mercaptopyruvate sulfurtransferase: I634_10405; thiosulfate sulfurtransferase: I634_00310; thiosulfate sulfurtransferase: I634_15275.
  P1,P4-Bis(5'-adenosyl)tetraphosphate <=> ADP. P1,P4-Bis(5'-adenosyl)tetraphosphate + H2O <=> 2 ADP (R00125, EC 3.6.1.41). Catalysed by bis(5'-nucleosyl)-tetraphosphatase (symmetrical): apaH (I634_03930).
  AMP <=> Adenine. AMP + H2O <=> Adenine + D-Ribose 5-phosphate (R00182, EC 3.2.2.4). Catalysed by pyrimidine/purine-5'-nucleotide nucleosidase: I634_04905.
  Adenosine <=> Adenine. Adenosine + Orthophosphate <=> Adenine + alpha-D-Ribose 1-phosphate (R01561, EC 2.4.2.1). Catalysed by purine-nucleoside/S-methyl-5'-thioadenosine phosphorylase / adenosine deaminase: I634_12710; purine/pyrimidine-nucleoside phosphorylase: I634_05525.
  AMP <=> Adenine. AMP + Diphosphate <=> Adenine + 5-Phospho-alpha-D-ribose 1-diphosphate (R00190, EC 2.4.2.7). Catalysed by adenine phosphoribosyltransferase: I634_12645.
  ATP <=> AMP. ATP + H2O <=> AMP + Diphosphate (R00087, EC 3.6.1.9). Catalysed by nucleoside triphosphate diphosphatase: I634_04015.
  ATP <=> 3',5'-Cyclic AMP. ATP <=> 3',5'-Cyclic AMP + Diphosphate (R00089, EC 4.6.1.1). Catalysed by adenylate cyclase: I634_02390, I634_08875; adenylate cyclase, class 1: I634_13880.
  3',5'-Cyclic AMP <=> AMP. 3',5'-Cyclic AMP + H2O <=> AMP (R00191, EC 3.1.4.53). Catalysed by 3',5'-cyclic-AMP phosphodiesterase: I634_03390.
  dATP <=> dADP. dATP + Pyruvate <=> dADP + Phosphoenolpyruvate (R01138, EC 2.7.1.40). Catalysed by pyruvate kinase: I634_11730.
  dADP <=> dAMP. ATP + dAMP <=> ADP + dADP (R01547, EC 2.7.4.3). Catalysed by adenylate kinase: I634_12605.
  dAMP <=> Deoxyadenosine. dAMP + H2O <=> Deoxyadenosine + Orthophosphate (R02088, EC 3.1.3.89). Catalysed by 5'-deoxynucleotidase: I634_11205, I634_11260, I634_11605.
  L-Methionine <=> L-Methionine S-oxide. L-Methionine + Thioredoxin disulfide + H2O <=> L-Methionine S-oxide + Thioredoxin (R02025, EC 1.8.4.14). Catalysed by L-methionine (R)-S-oxide reductase: I634_10085.
  Cob(I)yrinate a,c diamide <=> Adenosyl cobyrinate a,c diamide. Cob(I)yrinate a,c diamide + ATP <=> Adenosyl cobyrinate a,c diamide + Triphosphate (R05220, EC 2.5.1.17). Catalysed by cob(I)alamin adenosyltransferase: I634_07985.
  1-(5'-Phosphoribosyl)-5-amino-4-imidazolecarboxamide <=> 5-Amino-4-imidazolecarboxyamide. 1-(5'-Phosphoribosyl)-5-amino-4-imidazolecarboxamide + Diphosphate <=> 5-Amino-4-imidazolecarboxyamide + 5-Phospho-alpha-D-ribose 1-diphosphate (R04378, EC 2.4.2.7). Catalysed by adenine phosphoribosyltransferase: I634_12645.
  Hypoxanthine <=> Adenine. Adenine + H2O <=> Hypoxanthine + Ammonia (R01244, EC 3.5.4.2). Catalysed by adenine deaminase: I634_07695.
  Dimethylallyl diphosphate <=> tRNA containing 6-isopentenyladenosine. Dimethylallyl diphosphate + tRNA adenine <=> Diphosphate + tRNA containing 6-isopentenyladenosine (R01122, EC 2.5.1.75). Catalysed by tRNA dimethylallyltransferase: I634_17870.
  3-Methyl-2-oxobutanoic acid <=> L-Valine. L-Valine + Pyruvate <=> 3-Methyl-2-oxobutanoic acid + L-Alanine (R01215, EC 2.6.1.66). Catalysed by alanine-synthesizing transaminase: I634_11195.
  3-Methyl-2-oxobutanoic acid <=> L-Valine. L-Valine + H2O + NAD+ <=> 3-Methyl-2-oxobutanoic acid + Ammonia + NADH + H+ (R01434, EC 1.4.1.9). Catalysed by leucine dehydrogenase: I634_05675.
  3-Methyl-2-oxobutanoic acid <=> [Dihydrolipoyllysine-residue (2-methylpropanoyl)transferase] S-(2-methylpropanoyl)dihydrolipoyllysine. 3-Methyl-2-oxobutanoic acid + Enzyme N6-(lipoyl)lysine <=> [Dihydrolipoyllysine-residue (2-methylpropanoyl)transferase] S-(2-methylpropanoyl)dihydrolipoyllysine + CO2 (R01701, EC 1.2.4.4). Catalysed by 2-oxoisovalerate dehydrogenase E1 component subunit alpha: I634_10040; 2-oxoisovalerate dehydrogenase E1 component subunit beta: I634_10045.
  2-Oxobutanoate <=> 2-(alpha-Hydroxypropyl)thiamine diphosphate. 2-Oxobutanoate + Thiamin diphosphate <=> 2-(alpha-Hydroxypropyl)thiamine diphosphate + CO2 (R10996, EC 1.2.4.4). Catalysed by 2-oxoisovalerate dehydrogenase E1 component subunit alpha: I634_10040; 2-oxoisovalerate dehydrogenase E1 component subunit beta: I634_10045.
  2-(alpha-Hydroxypropyl)thiamine diphosphate <=> Enzyme N6-(S-propyldihydrolipoyl)lysine. 2-(alpha-Hydroxypropyl)thiamine diphosphate + Enzyme N6-(lipoyl)lysine <=> Enzyme N6-(S-propyldihydrolipoyl)lysine + Thiamin diphosphate (R10997, EC 1.2.4.4). Catalysed by 2-oxoisovalerate dehydrogenase E1 component subunit alpha: I634_10040; 2-oxoisovalerate dehydrogenase E1 component subunit beta: I634_10045.
  (S)-3-Methyl-2-oxopentanoic acid <=> L-Isoleucine. L-Isoleucine + NAD+ + H2O <=> (S)-3-Methyl-2-oxopentanoic acid + Ammonia + NADH + H+ (R02196, EC 1.4.1.9). Catalysed by leucine dehydrogenase: I634_05675.
  (S)-3-Methyl-2-oxopentanoic acid <=> [Dihydrolipoyllysine-residue (2-methylpropanoyl)transferase] S-(2-methylbutanoyl)dihydrolipoyllysine. (S)-3-Methyl-2-oxopentanoic acid + Enzyme N6-(lipoyl)lysine <=> [Dihydrolipoyllysine-residue (2-methylpropanoyl)transferase] S-(2-methylbutanoyl)dihydrolipoyllysine + CO2 (R04225, EC 1.2.4.4). Catalysed by 2-oxoisovalerate dehydrogenase E1 component subunit alpha: I634_10040; 2-oxoisovalerate dehydrogenase E1 component subunit beta: I634_10045.
  (S)-2-Methylbutanoyl-CoA <=> [Dihydrolipoyllysine-residue (2-methylpropanoyl)transferase] S-(2-methylbutanoyl)dihydrolipoyllysine. (S)-2-Methylbutanoyl-CoA + Enzyme N6-(dihydrolipoyl)lysine <=> CoA + [Dihydrolipoyllysine-residue (2-methylpropanoyl)transferase] S-(2-methylbutanoyl)dihydrolipoyllysine (R03174, EC 2.3.1.168). Catalysed by 2-oxoisovalerate dehydrogenase E2 component (dihydrolipoyl transacylase): I634_10050.
  D-Fructose <=> D-Fructose 6-phosphate. ATP + D-Fructose <=> ADP + D-Fructose 6-phosphate (R00760, EC 2.7.1.4). Catalysed by fructokinase: I634_17780.
  D-Fructose 1-phosphate <=> Glycerone phosphate. D-Fructose 1-phosphate <=> Glycerone phosphate + D-Glyceraldehyde (R02568, EC 4.1.2.13). Catalysed by fructose-bisphosphate aldolase, class I: I634_04340.
  alpha-D-Glucose <=> beta-D-Glucose (R01602, EC 5.1.3.3). Catalysed by aldose 1-epimerase: I634_01160.
  beta-D-Glucose <=> beta-D-Glucose 6-phosphate. ATP + beta-D-Glucose <=> ADP + beta-D-Glucose 6-phosphate (R01600, EC 2.7.1.2). Catalysed by glucokinase: I634_11705.
  alpha-D-Glucose 6-phosphate <=> alpha-D-Glucose. Protein N(pi)-phospho-L-histidine + D-Glucose <=> Protein histidine + alpha-D-Glucose 6-phosphate (R02738, EC 2.7.1.199). Catalysed by sugar PTS system EIIA component: I634_07520.
  CTP <=> CMP. CTP + H2O <=> CMP + Diphosphate (R00515, EC 3.6.1.9, 3.6.1.-). Catalysed by nucleoside triphosphate diphosphatase: I634_04015; nucleoside triphosphate pyrophosphatase: I634_01340.
  CMP <=> Cytosine. CMP + H2O <=> Cytosine + D-Ribose 5-phosphate (R00510, EC 3.2.2.10). Catalysed by pyrimidine/purine-5'-nucleotide nucleosidase: I634_04905.
  Cytidine <=> Uridine. Cytidine + H2O <=> Uridine + Ammonia (R01878, EC 3.5.4.5). Catalysed by cytidine deaminase: I634_09445.
  Cytidine <=> Cytosine. Cytidine + Orthophosphate <=> Cytosine + alpha-D-Ribose 1-phosphate (R02296, EC 2.4.2.2). Catalysed by purine/pyrimidine-nucleoside phosphorylase: I634_05525.
  CMP <=> Cytidine. ATP + Cytidine <=> ADP + CMP (R00513, EC 2.7.1.48). Catalysed by uridine kinase: I634_16725.
  CMP <=> Cytidine. UTP + Cytidine <=> UDP + CMP (R00516). Catalysed by uridine kinase: I634_16725.
  CMP <=> Cytidine. GTP + Cytidine <=> GDP + CMP (R00517, EC 2.7.1.48). Catalysed by uridine kinase: I634_16725.
  CMP <=> Cytidine. dATP + Cytidine <=> dADP + CMP (R01548). Catalysed by uridine kinase: I634_16725.
  CMP <=> Cytidine. dGTP + Cytidine <=> dGDP + CMP (R02091). Catalysed by uridine kinase: I634_16725.
  CMP <=> Cytidine. dCTP + Cytidine <=> dCDP + CMP (R02371). Catalysed by uridine kinase: I634_16725.
  CMP <=> Cytidine. dUTP + Cytidine <=> dUDP + CMP (R02372). Catalysed by uridine kinase: I634_16725.
  CDP <=> CMP. ATP + CMP <=> ADP + CDP (R00512, EC 2.7.4.25). Catalysed by CMP/dCMP kinase: I634_10670.
  dCTP <=> dUTP. dCTP + H2O <=> dUTP + Ammonia (R02325, EC 3.5.4.13). Catalysed by dCTP deaminase: dcd (I634_11965).
  dUDP <=> dUMP. ATP + dUMP <=> ADP + dUDP (R02098, EC 2.7.4.9). Catalysed by dTMP kinase: tmk.
  Glutaconyl-1-CoA <=> Crotonoyl-CoA. Glutaconyl-1-CoA <=> Crotonoyl-CoA + CO2 (R03028, EC 1.3.8.6, 7.2.4.5). Catalysed by carboxybiotin decarboxylase: I634_05600.
  D-Lysine <=> 6-Amino-2-oxohexanoate. D-Lysine + 2-Oxo acid <=> 6-Amino-2-oxohexanoate + D-Amino acid (R02851, EC 2.6.1.21). Catalysed by D-alanine transaminase: I634_11140.
  L-Serine <=> D-Serine (R00589, EC 5.1.1.10). Catalysed by amino-acid racemase: I634_18845.
  L-Serine <=> Dehydroalanine. L-Serine <=> Dehydroalanine + H2O (R00590, EC 4.3.1.17). Catalysed by L-serine dehydratase: I634_10005.
  L-Serine <=> 5,10-Methylenetetrahydromethanopterin. L-Serine + 5,6,7,8-Tetrahydromethanopterin <=> 5,10-Methylenetetrahydromethanopterin + Glycine + H2O (R09099, EC 2.1.2.1). Catalysed by glycine hydroxymethyltransferase: glyA.
  Chitobiose <=> N-Acetyl-D-glucosamine. Chitobiose + H2O <=> 2 N-Acetyl-D-glucosamine (R00022, EC 3.2.1.52). Catalysed by beta-N-acetylhexosaminidase: I634_02930, I634_07980.
  Uroporphyrinogen I <=> Coproporphyrinogen I. Uroporphyrinogen I <=> Coproporphyrinogen I + 4 CO2 (R04972, EC 4.1.1.37). Catalysed by uroporphyrinogen decarboxylase: hemE.
  Heme <=> Heme O. Heme + H2O + trans,trans-Farnesyl diphosphate <=> Heme O + Diphosphate (R07411, EC 2.5.1.141). Catalysed by heme o synthase: I634_18385, I634_18875.
  Heme O <=> Heme A. Heme O + H2O + 2 Acceptor <=> Heme A + 2 Reduced acceptor (R07412, EC 1.17.99.9). Catalysed by heme a synthase: I634_18880.
  L-Proline <=> Hydroxyproline. L-Proline + 2-Oxoglutarate + Oxygen <=> Hydroxyproline + Succinate + CO2 (R01252, EC 1.14.11.2). Catalysed by prolyl 4-hydroxylase: I634_05700.
  Hydroxyproline <=> L-1-Pyrroline-3-hydroxy-5-carboxylate. Hydroxyproline + NAD+ <=> L-1-Pyrroline-3-hydroxy-5-carboxylate + NADH + H+ (R03291, EC 1.5.1.2). Catalysed by pyrroline-5-carboxylate reductase: I634_14840.
  Hydroxyproline <=> L-1-Pyrroline-3-hydroxy-5-carboxylate. Hydroxyproline + NADP+ <=> L-1-Pyrroline-3-hydroxy-5-carboxylate + NADPH + H+ (R03293, EC 1.5.1.2). Catalysed by pyrroline-5-carboxylate reductase: I634_14840.
  alpha-D-Ribose 1-phosphate <=> D-Ribose 5-phosphate (R01057, EC 5.4.2.2). Catalysed by phosphoglucomutase: I634_07460.
  UMP <=> UTP. UTP + H2O <=> UMP + Diphosphate (R00662, EC 3.6.1.9, 3.6.1.-). Catalysed by nucleoside triphosphate diphosphatase: I634_04015; nucleoside triphosphate pyrophosphatase: I634_01340; UTP pyrophosphatase: I634_06710.
  UMP <=> Uracil. UMP + Diphosphate <=> Uracil + 5-Phospho-alpha-D-ribose 1-diphosphate (R00966, EC 2.4.2.9). Catalysed by uracil phosphoribosyltransferase: I634_13720.
  UMP <=> Uridine. UTP + Uridine <=> UDP + UMP (R00967). Catalysed by uridine kinase: I634_16725.
  UMP <=> Uridine. GTP + Uridine <=> GDP + UMP (R00968, EC 2.7.1.48). Catalysed by uridine kinase: I634_16725.
  UMP <=> Uridine. ITP + Uridine <=> IDP + UMP (R00970). Catalysed by uridine kinase: I634_16725.
  UMP <=> Uridine. dGTP + Uridine <=> dGDP + UMP (R01880). Catalysed by uridine kinase: I634_16725.
  UMP <=> Uridine. dTTP + Uridine <=> dTDP + UMP (R02097). Catalysed by uridine kinase: I634_16725.
  UMP <=> Uridine. dCTP + Uridine <=> dCDP + UMP (R02327). Catalysed by uridine kinase: I634_16725.
  UMP <=> Uridine. dUTP + Uridine <=> dUDP + UMP (R02332). Catalysed by uridine kinase: I634_16725.
  UMP <=> Uracil. UMP + H2O <=> Uracil + D-Ribose 5-phosphate (R12955, EC 3.2.2.10). Catalysed by pyrimidine/purine-5'-nucleotide nucleosidase: I634_04905.
  Riboflavin <=> FMN. FMN + H2O <=> Riboflavin + Orthophosphate (R00548, EC 3.1.3.102, 3.1.3.2). Catalysed by tartrate-resistant acid phosphatase type 5: I634_08180; FMN hydrolase / 5-amino-6-(5-phospho-D-ribitylamino)uracil phosphatase: I634_01025.
  Thiamin diphosphate <=> Thiamin monophosphate. Thiamin diphosphate + H2O <=> Thiamin monophosphate + Orthophosphate (R00615, EC 3.6.1.-). Catalysed by ribosome biogenesis GTPase / thiamine phosphate phosphatase: I634_02715.
  Thiamin diphosphate <=> Thiamin triphosphate. Thiamin diphosphate + ADP <=> Thiamin triphosphate + AMP (R11319, EC 2.7.4.3). Catalysed by adenylate kinase: I634_12605.
  Inositol 1-phosphate <=> myo-Inositol. Inositol 1-phosphate + H2O <=> myo-Inositol + Orthophosphate (R01185, EC 3.1.3.25). Catalysed by myo-inositol-1(or 4)-monophosphatase: I634_13310.
  Menaquinone <=> Menaquinol. Menaquinone + H+ + NADH <=> Menaquinol + NAD+ (R02964, EC 1.6.5.2). Catalysed by NAD(P)H dehydrogenase (quinone): I634_10780.
  4-Hydroxybenzaldehyde <=> 4-Cresol. 4-Cresol + 4 Oxidized azurin + H2O <=> 4-Hydroxybenzaldehyde + 4 Reduced azurin + 4 H+ (R02675, EC 1.17.9.1). Catalysed by 4-cresol dehydrogenase (hydroxylating) flavoprotein subunit: I634_13480.
  2-Polyprenyl-6-methoxyphenol <=> 2-Polyprenyl-6-methoxy-1,4-benzoquinone. 2-Polyprenyl-6-methoxyphenol + Oxygen <=> 2-Polyprenyl-6-methoxy-1,4-benzoquinone + H2O (R08773, EC 1.14.13.-). Catalysed by 2-octaprenyl-6-methoxyphenol hydroxylase: I634_14430.
  2-Polyprenyl-6-methoxy-1,4-benzoquinone <=> 2-Polyprenyl-3-methyl-6-methoxy-1,4-benzoquinone. 2-Polyprenyl-6-methoxy-1,4-benzoquinone + S-Adenosyl-L-methionine <=> 2-Polyprenyl-3-methyl-6-methoxy-1,4-benzoquinone + S-Adenosyl-L-homocysteine (R08774). Catalysed by demethylmenaquinone methyltransferase / 2-methoxy-6-polyprenyl-1,4-benzoquinol methylase: I634_17260.
  2-Polyprenyl-3-methyl-6-methoxy-1,4-benzoquinone <=> 2-Polyprenyl-3-methyl-5-hydroxy-6-methoxy-1,4-benzoquinone. 2-Polyprenyl-3-methyl-6-methoxy-1,4-benzoquinone + Reduced acceptor + Oxygen <=> 2-Polyprenyl-3-methyl-5-hydroxy-6-methoxy-1,4-benzoquinone + Acceptor + H2O (R08775, EC 1.14.13.-). Catalysed by 3-demethoxyubiquinol 3-hydroxylase: I634_07245; 3-demethoxyubiquinol 3-hydroxylase: I634_08665.
  Links Ubiquinol and Ubiquinone. 2 Ubiquinol + Oxygen + 4 H+ <=> 2 Ubiquinone + 2 H2O + 4 H+ (R11325, EC 7.1.1.7). Catalysed by cytochrome bd ubiquinol oxidase subunit I: I634_00450, I634_17220, I634_18100; cytochrome bd ubiquinol oxidase subunit II: I634_00445, I634_17225, I634_18095.
  Links Ubiquinol and Ubiquinone. 2 Ubiquinol + Oxygen + 8 H+ <=> 2 Ubiquinone + 2 H2O + 8 H+ (R11335, EC 7.1.1.3). Catalysed by cytochrome o ubiquinol oxidase subunit II: I634_18405; cytochrome o ubiquinol oxidase subunit I: I634_18400.
  meso-2,6-Diaminoheptanedioate <=> UDP-N-acetylmuramoyl-L-alanyl-gamma-D-glutamyl-meso-2,6-diaminopimelate. ATP + UDP-N-acetylmuramoyl-L-alanyl-D-glutamate + meso-2,6-Diaminoheptanedioate <=> ADP + Orthophosphate + UDP-N-acetylmuramoyl-L-alanyl-gamma-D-glutamyl-meso-2,6-diaminopimelate (R02788, EC 6.3.2.13). Catalysed by UDP-N-acetylmuramoyl-L-alanyl-D-glutamate--2,6-diaminopimelate ligase: I634_14665.
  UDP-N-acetylmuramoyl-L-alanyl-gamma-D-glutamyl-meso-2,6-diaminopimelate <=> UDP-N-acetylmuramoyl-L-alanyl-D-glutamyl-6-carboxy-L-lysyl-D-alanyl-D-alanine. ATP + UDP-N-acetylmuramoyl-L-alanyl-gamma-D-glutamyl-meso-2,6-diaminopimelate + D-Alanyl-D-alanine <=> ADP + Orthophosphate + UDP-N-acetylmuramoyl-L-alanyl-D-glutamyl-6-carboxy-L-lysyl-D-alanyl-D-alanine (R04617, EC 6.3.2.10). Catalysed by UDP-N-acetylmuramoyl-tripeptide--D-alanyl-D-alanine ligase: I634_14660.
  UDP-N-acetylmuramoyl-L-alanyl-D-glutamyl-6-carboxy-L-lysyl-D-alanyl-D-alanine <=> Undecaprenyl-diphospho-N-acetylmuramoyl-L-alanyl-D-glutamyl-meso-2,6-diaminopimeloyl-D-alanyl-D-alanine. UDP-N-acetylmuramoyl-L-alanyl-D-glutamyl-6-carboxy-L-lysyl-D-alanyl-D-alanine + di-trans,poly-cis-Undecaprenyl phosphate <=> UMP + Undecaprenyl-diphospho-N-acetylmuramoyl-L-alanyl-D-glutamyl-meso-2,6-diaminopimeloyl-D-alanyl-D-alanine (R05630, EC 2.7.8.13). Catalysed by phospho-N-acetylmuramoyl-pentapeptide-transferase: I634_14655.
  Undecaprenyl-diphospho-N-acetylmuramoyl-L-alanyl-D-glutamyl-meso-2,6-diaminopimeloyl-D-alanyl-D-alanine <=> Undecaprenyl-diphospho-N-acetylmuramoyl-(N-acetylglucosamine)-L-alanyl-D-glutamyl-meso-2,6-diaminopimeloyl-D-alanyl-D-alanine. Undecaprenyl-diphospho-N-acetylmuramoyl-L-alanyl-D-glutamyl-meso-2,6-diaminopimeloyl-D-alanyl-D-alanine + UDP-N-acetyl-alpha-D-glucosamine <=> Undecaprenyl-diphospho-N-acetylmuramoyl-(N-acetylglucosamine)-L-alanyl-D-glutamyl-meso-2,6-diaminopimeloyl-D-alanyl-D-alanine + UDP (R05032, EC 2.4.1.227). Catalysed by UDP-N-acetylglucosamine--N-acetylmuramyl-(pentapeptide) pyrophosphoryl-undecaprenol N-acetylglucosamine transferase: murG (I634_14640).
  UDP-glucose <=> D-Glucose 1-phosphate. UDP-glucose + H2O <=> UMP + D-Glucose 1-phosphate (R00287, EC 3.6.1.9). Catalysed by nucleoside triphosphate diphosphatase: I634_04015.
  Sucrose <=> D-Glucose 1-phosphate. Sucrose + Orthophosphate <=> D-Fructose + D-Glucose 1-phosphate (R00803, EC 2.4.1.7). Catalysed by sucrose phosphorylase: I634_10855, I634_12075.
  Sucrose <=> D-Fructose. Sucrose + Amylose <=> D-Fructose + Amylose (R01823, EC 2.4.1.4). Catalysed by amylosucrase: I634_17725.
  UDP-glucose <=> Cellulose. UDP-glucose + Cellulose <=> UDP + Cellulose (R02889, EC 2.4.1.12). Catalysed by cellulose synthase (UDP-forming): I634_16445.
  Cellobiose <=> D-Glucose. Cellobiose + H2O <=> 2 D-Glucose (R00306, EC 3.2.1.21). Catalysed by beta-glucosidase: I634_18055; beta-glucosidase: I634_18065.
  Cellodextrin <=> Cellobiose. Cellodextrin + (n-2) H2O <=> (n-2) D-Glucose + Cellobiose (R02887, EC 3.2.1.21). Catalysed by beta-glucosidase: I634_18055; beta-glucosidase: I634_18065.
  beta-D-Glucoside <=> D-Glucose. beta-D-Glucoside + H2O <=> D-Glucose + ROH (R03527, EC 3.2.1.21). Catalysed by beta-glucosidase: I634_18055; beta-glucosidase: I634_18065.
  D-Glucuronolactone <=> D-Glucarate. D-Glucuronolactone + NAD+ + 2 H2O <=> D-Glucarate + NADH + H+ (R02957, EC 1.2.1.3). Catalysed by aldehyde dehydrogenase (NAD+): I634_02905.
  Indole-3-acetaldehyde <=> Indole-3-acetate. Indole-3-acetaldehyde + NAD+ + H2O <=> Indole-3-acetate + NADH + H+ (R02678, EC 1.2.1.3). Catalysed by aldehyde dehydrogenase (NAD+): I634_02905.
  (Indol-3-yl)acetamide <=> Indole-3-acetate. (Indol-3-yl)acetamide + H2O <=> Indole-3-acetate + Ammonia (R03096, EC 3.5.1.4). Catalysed by amidase: I634_07765, I634_18525.
  L-Formylkynurenine <=> Formylanthranilate. L-Formylkynurenine + H2O <=> Formylanthranilate + L-Alanine (R03936, EC 3.7.1.3). Catalysed by kynureninase: I634_08140.
  Anthranilate <=> L-Kynurenine. L-Kynurenine + H2O <=> Anthranilate + L-Alanine (R00987, EC 3.7.1.3). Catalysed by kynureninase: I634_08140.
  3-Hydroxyanthranilate <=> Cinnavalininate. 2 3-Hydroxyanthranilate + 4 Oxygen <=> Cinnavalininate + 2 Superoxide + 2 Hydrogen peroxide + 2 H+ (R02670, EC 1.11.1.21, 1.11.1.6). Catalysed by catalase: I634_02580, I634_12090; catalase-peroxidase: I634_16105, I634_16685.
  Nicotinate D-ribonucleotide <=> Deamino-NAD+. Deamino-NAD+ + H2O <=> AMP + Nicotinate D-ribonucleotide (R03004, EC 3.6.1.22, 3.6.1.9). Catalysed by NAD+ diphosphatase: I634_17910; nucleoside triphosphate diphosphatase: I634_04015.
  NAD+ <=> NADP+. ATP + NAD+ <=> ADP + NADP+ (R00104, EC 2.7.1.23). Catalysed by NAD+ kinase: I634_07085.
  NAD+ <=> NADP+. NADPH + NAD+ <=> NADP+ + NADH (R00112, EC 1.6.1.1). Catalysed by NAD(P) transhydrogenase: I634_16210.
  NAD+ <=> Nicotinamide. NAD+ + Histone N6-acetyl-L-lysine + H2O <=> Nicotinamide + Histone-L-lysine + O-Acetyl-ADP-ribose + H+ (R10633, EC 2.3.1.286). Catalysed by NAD-dependent protein deacetylase/lipoamidase: I634_10400.
  NAD+ <=> Nicotinamide. NAD+ + Protein N6-acetyl-L-lysine + H2O <=> Nicotinamide + Protein lysine + O-Acetyl-ADP-ribose + H+ (R10634, EC 2.3.1.286). Catalysed by NAD-dependent protein deacetylase/lipoamidase: I634_10400.
  NAD+ <=> NADP+. NADPH + NAD+ + H+ <=> NADP+ + NADH + H+ (R13176, EC 7.1.1.1). Catalysed by proton-translocating NAD(P)+ transhydrogenase subunit alpha: I634_18330, I634_18335; proton-translocating NAD(P)+ transhydrogenase subunit beta: I634_18325.
  dGDP <=> dGTP. dGTP + Pyruvate <=> dGDP + Phosphoenolpyruvate (R01858, EC 2.7.1.40). Catalysed by pyruvate kinase: I634_11730.
  dGDP <=> dGMP. ATP + dGMP <=> ADP + dGDP (R02090, EC 2.7.4.8). Catalysed by guanylate kinase: gmk.
  dCDP <=> dCMP. ATP + dCMP <=> ADP + dCDP (R01665, EC 2.7.4.25). Catalysed by CMP/dCMP kinase: I634_10670.
  4-Methyl-2-oxopentanoate <=> L-Leucine. L-Leucine + H2O + NAD+ <=> 4-Methyl-2-oxopentanoate + Ammonia + NADH + H+ (R01088, EC 1.4.1.9). Catalysed by leucine dehydrogenase: I634_05675.
  Links Enzyme N6-(lipoyl)lysine + 4-Methyl-2-oxopentanoate and [Dihydrolipoyllysine-residue (2-methylpropanoyl)transferase] S-(3-methylbutanoyl)dihydrolipoyllysine. 4-Methyl-2-oxopentanoate + Enzyme N6-(lipoyl)lysine <=> [Dihydrolipoyllysine-residue (2-methylpropanoyl)transferase] S-(3-methylbutanoyl)dihydrolipoyllysine + CO2 (R01702, EC 1.2.4.4). Catalysed by 2-oxoisovalerate dehydrogenase E1 component subunit alpha: I634_10040; 2-oxoisovalerate dehydrogenase E1 component subunit beta: I634_10045.
  (Alginate)n <=> Oligouronide with 4-deoxy-alpha-L-erythro-hex-4-enopyranuronosyl group (R03706, EC 4.2.2.3). Catalysed by poly(beta-D-mannuronate) lyase: I634_16085.
  2-(alpha-D-Mannosyl)-3-phosphoglycerate <=> 2-O-(alpha-D-Mannosyl)-D-glycerate. 2-(alpha-D-Mannosyl)-3-phosphoglycerate + H2O <=> 2-O-(alpha-D-Mannosyl)-D-glycerate + Orthophosphate (R05790, EC 3.1.3.70). Catalysed by mannosyl-3-phosphoglycerate phosphatase: I634_10845.
  L-Alanine <=> Pyruvate. L-Alanine + NAD+ + H2O <=> Pyruvate + Ammonia + NADH + H+ (R00396, EC 1.4.1.1). Catalysed by alanine dehydrogenase: I634_10635.
  L-Alanine <=> D-Alanine (R00401, EC 5.1.1.1). Catalysed by alanine racemase: I634_02950.
  Formate <=> CO2. Formate + NAD+ <=> H+ + CO2 + NADH (R00519, EC 1.17.1.9). Catalysed by formate dehydrogenase subunit gamma: I634_06365.
  4-Guanidinobutanamide <=> 4-Guanidinobutanoate. 4-Guanidinobutanamide + H2O <=> 4-Guanidinobutanoate + Ammonia (R03180, EC 3.5.1.4). Catalysed by amidase: I634_07765, I634_18525.
  L-Arginine <=> D-Arginine (R00567, EC 5.1.1.10). Catalysed by amino-acid racemase: I634_18845.
  D-Arginine <=> 5-Guanidino-2-oxopentanoate. D-Arginine + 2-Oxo acid <=> 5-Guanidino-2-oxopentanoate + D-Amino acid (R02924, EC 2.6.1.21). Catalysed by D-alanine transaminase: I634_11140.
  Indole <=> L-Tryptophan. L-Serine + Indole <=> L-Tryptophan + H2O (R00674, EC 4.2.1.20). Catalysed by tryptophan synthase alpha chain: I634_06990; tryptophan synthase beta chain: I634_06995.
  Pyridoxal phosphate <=> Pyridoxamine phosphate. Pyridoxamine phosphate + H2O + Oxygen <=> Pyridoxal phosphate + Ammonia + Hydrogen peroxide (R00277, EC 1.4.3.5). Catalysed by pyridoxamine 5'-phosphate oxidase: I634_08425, I634_12875.
  2-Dehydro-3-deoxy-D-gluconate <=> (4S)-4,6-Dihydroxy-2,5-dioxohexanoate. 2-Dehydro-3-deoxy-D-gluconate + NAD+ <=> (4S)-4,6-Dihydroxy-2,5-dioxohexanoate + NADH + H+ (R01542, EC 1.1.1.127). Catalysed by 2-dehydro-3-deoxy-D-gluconate 5-dehydrogenase: I634_11810.
  O-Phospho-L-serine <=> L-Cysteine. O-Phospho-L-serine + Hydrogen sulfide <=> L-Cysteine + Orthophosphate (R07274, EC 2.5.1.47). Catalysed by cysteine synthase: I634_05890, I634_10890.
  Thymine <=> Thymidine. Thymidine + Orthophosphate <=> Thymine + 2-Deoxy-D-ribose 1-phosphate (R01570, EC 2.4.2.2). Catalysed by purine/pyrimidine-nucleoside phosphorylase: I634_05525.
  Thymidine <=> dTMP. ATP + Thymidine <=> ADP + dTMP (R01567, EC 2.7.1.21). Catalysed by thymidine kinase: I634_13705.
  dTTP <=> dTMP. dTTP + H2O <=> dTMP + Diphosphate (R11323, EC 3.6.1.9, 3.6.1.-). Catalysed by nucleoside triphosphate diphosphatase: I634_04015; nucleoside triphosphate pyrophosphatase: I634_01340.
  dTMP <=> Thymine. dTMP + H2O <=> Thymine + 2-Deoxy-D-ribose 1-phosphate (R12956, EC 3.2.2.10). Catalysed by pyrimidine/purine-5'-nucleotide nucleosidase: I634_04905.
  Thymidine <=> dTMP. dTMP + H2O <=> Thymidine + Orthophosphate (R01569, EC 3.1.3.89). Catalysed by 5'-deoxynucleotidase: I634_11205, I634_11260, I634_11605.
  7,8-Diaminononanoate <=> 8-Amino-7-(carboxyamino)nonanoate. 7,8-Diaminononanoate + CO2 <=> 8-Amino-7-(carboxyamino)nonanoate (R12933, EC 6.3.3.3). Catalysed by dethiobiotin synthetase: I634_06840.
  3-Hydroxypimeloyl-CoA <=> 3-Oxopimeloyl-CoA. 3-Hydroxypimeloyl-CoA + NAD+ <=> 3-Oxopimeloyl-CoA + NADH + H+ (R05305, EC 1.1.1.35). Catalysed by 3-hydroxyacyl-CoA dehydrogenase / enoyl-CoA hydratase / 3-hydroxybutyryl-CoA epimerase: fadJ; 3-hydroxyacyl-CoA dehydrogenase / enoyl-CoA hydratase / 3-hydroxybutyryl-CoA epimerase / enoyl-CoA isomerase: fadB; 3-hydroxyacyl-CoA dehydrogenase: I634_08465.
  3-Oxopimeloyl-CoA <=> Glutaryl-CoA. 3-Oxopimeloyl-CoA + CoA <=> Glutaryl-CoA + Acetyl-CoA (R05586, EC 2.3.1.16). Catalysed by acetyl-CoA acyltransferase: I634_08470, fadA, fadI.
  Biotin <=> Biotinyl-5'-AMP. ATP + Biotin <=> Diphosphate + Biotinyl-5'-AMP (R01074, EC 6.3.4.15). Catalysed by BirA family transcriptional regulator, biotin operon repressor / biotin---[acetyl-CoA-carboxylase] ligase: I634_16840.
  Biotinyl-5'-AMP <=> Holo-[carboxylase]. Biotinyl-5'-AMP + Apo-[carboxylase] <=> AMP + Holo-[carboxylase] (R05145, EC 6.3.4.15). Catalysed by BirA family transcriptional regulator, biotin operon repressor / biotin---[acetyl-CoA-carboxylase] ligase: I634_16840.
  Allantoate <=> (S)-Ureidoglycine. Allantoate + H2O <=> (S)-Ureidoglycine + Ammonia + CO2 (R02423, EC 3.5.3.9). Catalysed by allantoate deiminase: I634_07745.
  Urea <=> HCO3-. Urea + 2 H2O <=> HCO3- + 2 Ammonia (R13420, EC 3.5.1.5). Catalysed by urease subunit alpha: ureC (I634_14085); urease subunit beta: I634_14090; urease subunit gamma: ureA (I634_14095).
  HCO3- <=> CO2. HCO3- + H+ <=> CO2 + H2O (R10092, EC 4.2.1.1). Catalysed by carbonic anhydrase: I634_05540.
  (S)-Ureidoglycine <=> Glycine. (S)-Ureidoglycine + Glyoxylate <=> Glycine + Oxalureate (R10908, EC 2.6.1.112). Catalysed by (S)-ureidoglycine---glyoxylate transaminase: I634_07750.
  Maltose <=> D-Glucose. Amylose + n D-Glucose <=> n Maltose (R05196, EC 2.4.1.25). Catalysed by 4-alpha-glucanotransferase: malQ.
  7,8-Dihydrobiopterin <=> Biopterin. 7,8-Dihydrobiopterin + NADP+ <=> Biopterin + NADPH + H+ (R12644, EC 1.5.1.33). Catalysed by pteridine reductase: I634_07800.
  Tetrahydrobiopterin <=> Biopterin. Tetrahydrobiopterin + 2 NADP+ <=> Biopterin + 2 NADPH + 2 H+ (R01812, EC 1.5.1.33). Catalysed by pteridine reductase: I634_07800.
  Tetrahydrobiopterin <=> 4a-Hydroxytetrahydrobiopterin. L-Phenylalanine + Tetrahydrobiopterin + Oxygen <=> L-Tyrosine + 4a-Hydroxytetrahydrobiopterin (R07211, EC 1.14.16.1). Catalysed by phenylalanine-4-hydroxylase: phhA.
  4a-Hydroxytetrahydrobiopterin <=> Dihydrobiopterin. 4a-Hydroxytetrahydrobiopterin <=> Dihydrobiopterin + H2O (R04734, EC 4.2.1.96). Catalysed by 4a-hydroxytetrahydrobiopterin dehydratase: I634_08540.
  Tetrahydrobiopterin <=> 7,8-Dihydrobiopterin. Tetrahydrobiopterin + NADP+ <=> 7,8-Dihydrobiopterin + NADPH + H+ (R11765, EC 1.5.1.3, 1.5.1.33). Catalysed by dihydrofolate reductase: I634_03180; pteridine reductase: I634_07800.
  Naringenin <=> Naringenin 7-O-beta-D-glucoside. Naringenin 7-O-beta-D-glucoside + H2O <=> Naringenin + beta-D-Glucose (R13081, EC 3.2.1.21). Catalysed by beta-glucosidase: I634_18055; beta-glucosidase: I634_18065.
  (S)-4-Hydroxymandelonitrile <=> Dhurrin. Dhurrin + H2O <=> (S)-4-Hydroxymandelonitrile + beta-D-Glucose (R10035, EC 3.2.1.21). Catalysed by beta-glucosidase: I634_18055; beta-glucosidase: I634_18065.
  Reduced FMN <=> Prenylated FMNH2. Dimethylallyl phosphate + Reduced FMN <=> Prenylated FMNH2 + Orthophosphate (R11225, EC 2.5.1.129). Catalysed by flavin prenyltransferase: I634_01075.
  S-(Hydroxymethyl)glutathione <=> S-Formylglutathione. S-(Hydroxymethyl)glutathione + NAD+ <=> S-Formylglutathione + NADH + H+ (R06983, EC 1.1.1.284). Catalysed by S-(hydroxymethyl)glutathione dehydrogenase / alcohol dehydrogenase: I634_14975.
  S-Formylglutathione <=> Formate. S-Formylglutathione + H2O <=> Formate + Glutathione (R00527, EC 3.1.2.12). Catalysed by S-formylglutathione hydrolase: I634_16330.
  Molybdoenzyme molybdenum cofactor <=> Guanylyl molybdenum cofactor. Molybdoenzyme molybdenum cofactor + GTP <=> Guanylyl molybdenum cofactor + Diphosphate (R11581, EC 2.7.7.77). Catalysed by molybdenum cofactor guanylyltransferase: I634_08310.
  Molybdoenzyme molybdenum cofactor <=> Cytidylyl molybdenum cofactor. Molybdoenzyme molybdenum cofactor + CTP <=> Cytidylyl molybdenum cofactor + Diphosphate (R11582, EC 2.7.7.76). Catalysed by molybdenum cofactor cytidylyltransferase: I634_10875.
  Ureidoacrylate <=> Aminoacrylate. Ureidoacrylate + H2O <=> Aminoacrylate + Carbamate (R09980, EC 3.5.1.110). Catalysed by ureidoacrylate peracid hydrolase: I634_16575.
  5-Oxoproline <=> L-Glutamate. ATP + 5-Oxoproline + 2 H2O <=> ADP + Orthophosphate + L-Glutamate (R00251, EC 3.5.2.9). Catalysed by 5-oxoprolinase (ATP-hydrolysing) subunit A: I634_11155.
  Propanoate <=> Propanoyl-CoA. ATP + Propanoate + CoA <=> AMP + Diphosphate + Propanoyl-CoA (R00925, EC 6.2.1.1, 6.2.1.17). Catalysed by acetyl-CoA synthetase: I634_16810; propionyl-CoA synthetase: I634_07155.
  Propanoate <=> Propanoyl phosphate. ATP + Propanoate <=> ADP + Propanoyl phosphate (R01353, EC 2.7.2.1). Catalysed by acetate kinase: I634_07200.
  D-Tagatose 6-phosphate <=> D-Tagatose 1,6-bisphosphate. D-Tagatose 6-phosphate + ATP <=> D-Tagatose 1,6-bisphosphate + ADP (R03236, EC 2.7.1.11). Catalysed by 6-phosphofructokinase 1: I634_09810.
  D-Tagatose 6-phosphate <=> D-Tagatose 1,6-bisphosphate. CTP + D-Tagatose 6-phosphate <=> CDP + D-Tagatose 1,6-bisphosphate (R03237, EC 2.7.1.11). Catalysed by 6-phosphofructokinase 1: I634_09810.
  D-Tagatose 6-phosphate <=> D-Tagatose 1,6-bisphosphate. UTP + D-Tagatose 6-phosphate <=> UDP + D-Tagatose 1,6-bisphosphate (R03238, EC 2.7.1.11). Catalysed by 6-phosphofructokinase 1: I634_09810.
  D-Tagatose 6-phosphate <=> D-Tagatose 1,6-bisphosphate. ITP + D-Tagatose 6-phosphate <=> IDP + D-Tagatose 1,6-bisphosphate (R03239, EC 2.7.1.11). Catalysed by 6-phosphofructokinase 1: I634_09810.
  myo-Inositol 4-phosphate <=> myo-Inositol. myo-Inositol 4-phosphate + H2O <=> myo-Inositol + Orthophosphate (R01186, EC 3.1.3.25). Catalysed by myo-inositol-1(or 4)-monophosphatase: I634_13310.
  Agmatine <=> N-Carbamoylputrescine. Agmatine + H2O <=> N-Carbamoylputrescine + Ammonia (R01416, EC 3.5.3.12). Catalysed by agmatine deiminase: I634_17745.
  N-Carbamoylputrescine <=> Putrescine. N-Carbamoylputrescine + H2O <=> Putrescine + CO2 + Ammonia (R01152, EC 3.5.1.53). Catalysed by N-carbamoylputrescine amidase: I634_17750.
  4-Aminobutyraldehyde <=> 4-Aminobutanoate. 4-Aminobutyraldehyde + NADP+ + H2O <=> 4-Aminobutanoate + NADPH + H+ (R01986, EC 1.2.1.3). Catalysed by aldehyde dehydrogenase (NAD+): I634_02905.
  4-Aminobutyraldehyde <=> 4-Aminobutanoate. 4-Aminobutyraldehyde + NAD+ + H2O <=> 4-Aminobutanoate + NADH + H+ (R02549, EC 1.2.1.3). Catalysed by aldehyde dehydrogenase (NAD+): I634_02905.
  Putrescine <=> N-Acetylputrescine. Acetyl-CoA + Putrescine <=> CoA + N-Acetylputrescine (R01154, EC 2.3.1.57). Catalysed by diamine N-acetyltransferase: I634_12240.
  Agmatine <=> N1-[(S)-3-amino-3-carboxypropyl]agmatine. N1-[(S)-3-amino-3-carboxypropyl]agmatine + NADP+ + H2O <=> Agmatine + L-Aspartate 4-semialdehyde + NADPH + H+ (R13291, EC 1.5.1.55). Catalysed by carboxyaminopropylagmatine dehydrogenase: I634_15070.
